One subsystem of combine_halo_meta100_iJO1366_gap_fill_with_core_biomass_without_missing_genes (Halo-GEM), a genome-scale metabolic model of an organism that the file does not name: 4 reactions and 3 genes.

- Allantoin + H2O => Allantoate + H+ in the cytosol. Allantoinase (EC 3.5.2.5), encoded by g1435.
- NADPH + 2 nitric oxide + 2 oxygen => NADP+ + 2 nitrate + H+ in the cytosol. Nitric oxide dioxygenase (EC 1.14.12.17), encoded by g0151.
- NADH + 2 nitric oxide + 2 oxygen => NAD+ + 2 nitrate + H+ in the cytosol. Nitric oxide dioxygenase (EC 1.14.12.17), encoded by g0151.
- (S)-ureidoglycolate + 2 H+ + H2O => 2 ammonium + CO2 + glyoxylate in the cytosol. Ureidoglycolate hydrolase (EC 3.5.1.116, 3.5.3.19), encoded by g1089.

Genes: g1435, g0151, g1089

Subsystem: Nitrogen Metabolism